One subsystem of Gut microbiome atlas model msp_0450, a genome-scale metabolic model of Clostridiales bacterium UBA4224 (metagenomic species pangenome msp_0450): 3 reactions.
The model file names no subsystems; reactions are grouped by the subsystem or pathway that their identifiers have in BiGG, VMH, KEGG or MetaCyc, so a group may be only a fragment of its pathway.

- L-Aspartate + H+ -> CO2 + beta-Alanine in the cytosol. L-Aspartate 1-carboxy-lyase (EC 4.1.1.11, 4.1.1.15), no gene assigned.
- ATP + beta-Alanine + Pantoate -> PPi + AMP + PAN in the cytosol. (R)-Pantoate:beta-alanine ligase (AMP-forming) (EC 6.3.2.1), no gene assigned.
- H2O + NAD + 3-Aminopropanal -> NADH + 2 H+ + beta-Alanine in the cytosol. beta-Aminopropion aldehyde:NAD+ oxidoreductase (EC 1.2.1.3), no gene assigned.

Subsystem: beta-Alanine metabolism